tarmodelspmobe2 (hongzhonglu/AlphaGEM): Transport [c, ce]
Organism: an organism or community that the file does not name
35 reactions and 20 genes.

1. ergosterol transport
   ergosterol [ce] ⇌ ergosterol [cytosol]
   Genes: Q9C0Y5 or P41820
   Evidence: PMID 17434796

2. fecosterol transport
   fecosterol [ce] ⇌ fecosterol [cytosol]
   Genes: Q9C0Y5 or P41820
   Evidence: PMID 17434796

3. (1->3)-beta-D-glucan transport
   (1->3)-beta-D-glucan [ce] ⇌ (1->3)-beta-D-glucan [cytosol]

4. choline transport
   choline [ce] ⇌ choline [cytosol]
   Genes: unknown gene

5. zymosterol transport
   zymosterol [ce] ⇌ zymosterol [cytosol]
   Genes: Q9C0Y5 or P41820

6. ATP transport, cytoplasm-cell envelope
   ATP [cytosol] ⇌ ATP [ce]

7. ADP transport, cytoplasm-cell envelope
   ADP [cytosol] ⇌ ADP [ce]

8. H+ transport, cytoplasm-cell envelope
   H+ [cytosol] ⇌ H+ [ce]

9. phosphate transport, cytoplasm-cell envelope
   phosphate [cytosol] ⇌ phosphate [ce]
   Genes: O59712 or Q09852 or Q9C101 or Q9P6J9 or Q9Y7Q9 or O14237 or Q9USN4 or O42885

10. sn-glycero-3-phosphocholine transport, cell envelope-cytoplasm
   sn-glycero-3-phosphocholine [ce] ⇌ sn-glycero-3-phosphocholine [cytosol]
   Genes: Q9P3U6 or P78831 or Q9P3U7 or O74969 or Q9HDX4 or O14237 or O74849 or O13880 or O59833 or Q92339 or O94342

11. 1-(sn-glycero-3-phospho)-1D-myo-inositol transport, cell envelope-cytoplasm
   1-(sn-glycero-3-phospho)-1D-myo-inositol [ce] ⇌ 1-(sn-glycero-3-phospho)-1D-myo-inositol [cytosol]
   Genes: Q9P3U6 or P78831 or Q9P3U7 or O74969 or Q9HDX4 or O14237 or O74849 or O13880 or O59833 or Q92339 or O94342

12. palmitate transport, cell envelope-cytoplasm
   palmitate [ce] ⇌ palmitate [cytosol]

13. palmitoleate transport, cell envelope-cytoplasm
   palmitoleate [ce] ⇌ palmitoleate [cytosol]

14. stearate transport, cell envelope-cytoplasm
   stearate [ce] ⇌ stearate [cytosol]

15. oleate transport, cell envelope-cytoplasm
   oleate [ce] ⇌ oleate [cytosol]

16. icosanoyl-CoA transport, cell envelope-cytoplasm
   icosanoyl-CoA [ce] ⇌ icosanoyl-CoA [cytosol]

17. docosanoyl-CoA transport, cell envelope-cytoplasm
   docosanoyl-CoA [ce] ⇌ docosanoyl-CoA [cytosol]

18. tetracosanoyl-CoA transport, cell envelope-cytoplasm
   tetracosanoyl-CoA [ce] ⇌ tetracosanoyl-CoA [cytosol]

19. hexacosanoyl-CoA transport, cell envelope-cytoplasm
   hexacosanoyl-CoA [ce] ⇌ hexacosanoyl-CoA [cytosol]

20. 1-phosphatidyl-1D-myo-inositol 4,5-bisphosphate (1-16:0, 2-16:1) transport, cell envelope-cytoplasm
   1-phosphatidyl-1D-myo-inositol 4,5-bisphosphate (1-16:0, 2-16:1) [ce] ⇌ 1-phosphatidyl-1D-myo-inositol 4,5-bisphosphate (1-16:0, 2-16:1) [cytosol]

21. 1-phosphatidyl-1D-myo-inositol 4,5-bisphosphate (1-16:1, 2-16:1) transport, cell envelope-cytoplasm
   1-phosphatidyl-1D-myo-inositol 4,5-bisphosphate (1-16:1, 2-16:1) [ce] ⇌ 1-phosphatidyl-1D-myo-inositol 4,5-bisphosphate (1-16:1, 2-16:1) [cytosol]

22. 1-phosphatidyl-1D-myo-inositol 4,5-bisphosphate (1-18:0, 2-16:1) transport, cell envelope-cytoplasm
   1-phosphatidyl-1D-myo-inositol 4,5-bisphosphate (1-18:0, 2-16:1) [ce] ⇌ 1-phosphatidyl-1D-myo-inositol 4,5-bisphosphate (1-18:0, 2-16:1) [cytosol]

23. 1-phosphatidyl-1D-myo-inositol 4,5-bisphosphate (1-18:1, 2-16:1) transport, cell envelope-cytoplasm
   1-phosphatidyl-1D-myo-inositol 4,5-bisphosphate (1-18:1, 2-16:1) [ce] ⇌ 1-phosphatidyl-1D-myo-inositol 4,5-bisphosphate (1-18:1, 2-16:1) [cytosol]

24. 1-phosphatidyl-1D-myo-inositol 4,5-bisphosphate (1-16:0, 2-18:1) transport, cell envelope-cytoplasm
   1-phosphatidyl-1D-myo-inositol 4,5-bisphosphate (1-16:0, 2-18:1) [ce] ⇌ 1-phosphatidyl-1D-myo-inositol 4,5-bisphosphate (1-16:0, 2-18:1) [cytosol]

25. 1-phosphatidyl-1D-myo-inositol 4,5-bisphosphate (1-16:1, 2-18:1) transport, cell envelope-cytoplasm
   1-phosphatidyl-1D-myo-inositol 4,5-bisphosphate (1-16:1, 2-18:1) [ce] ⇌ 1-phosphatidyl-1D-myo-inositol 4,5-bisphosphate (1-16:1, 2-18:1) [cytosol]

26. 1-phosphatidyl-1D-myo-inositol 4,5-bisphosphate (1-18:0, 2-18:1) transport, cell envelope-cytoplasm
   1-phosphatidyl-1D-myo-inositol 4,5-bisphosphate (1-18:0, 2-18:1) [ce] ⇌ 1-phosphatidyl-1D-myo-inositol 4,5-bisphosphate (1-18:0, 2-18:1) [cytosol]

27. 1-phosphatidyl-1D-myo-inositol 4,5-bisphosphate (1-18:1, 2-18:1) transport, cell envelope-cytoplasm
   1-phosphatidyl-1D-myo-inositol 4,5-bisphosphate (1-18:1, 2-18:1) [ce] ⇌ 1-phosphatidyl-1D-myo-inositol 4,5-bisphosphate (1-18:1, 2-18:1) [cytosol]

28. 1-phosphatidyl-1D-myo-inositol 4-phosphate (1-16:0, 2-16:1) transport, cell envelope-cytoplasm
   1-phosphatidyl-1D-myo-inositol 4-phosphate (1-16:0, 2-16:1) [ce] ⇌ 1-phosphatidyl-1D-myo-inositol 4-phosphate (1-16:0, 2-16:1) [cytosol]

29. 1-phosphatidyl-1D-myo-inositol 4-phosphate (1-16:1, 2-16:1) transport, cell envelope-cytoplasm
   1-phosphatidyl-1D-myo-inositol 4-phosphate (1-16:1, 2-16:1) [ce] ⇌ 1-phosphatidyl-1D-myo-inositol 4-phosphate (1-16:1, 2-16:1) [cytosol]

30. 1-phosphatidyl-1D-myo-inositol 4-phosphate (1-18:0, 2-16:1) transport, cell envelope-cytoplasm
   1-phosphatidyl-1D-myo-inositol 4-phosphate (1-18:0, 2-16:1) [ce] ⇌ 1-phosphatidyl-1D-myo-inositol 4-phosphate (1-18:0, 2-16:1) [cytosol]

31. 1-phosphatidyl-1D-myo-inositol 4-phosphate (1-18:1, 2-16:1) transport, cell envelope-cytoplasm
   1-phosphatidyl-1D-myo-inositol 4-phosphate (1-18:1, 2-16:1) [ce] ⇌ 1-phosphatidyl-1D-myo-inositol 4-phosphate (1-18:1, 2-16:1) [cytosol]

32. 1-phosphatidyl-1D-myo-inositol 4-phosphate (1-16:0, 2-18:1) transport, cell envelope-cytoplasm
   1-phosphatidyl-1D-myo-inositol 4-phosphate (1-16:0, 2-18:1) [ce] ⇌ 1-phosphatidyl-1D-myo-inositol 4-phosphate (1-16:0, 2-18:1) [cytosol]

33. 1-phosphatidyl-1D-myo-inositol 4-phosphate (1-16:1, 2-18:1) transport, cell envelope-cytoplasm
   1-phosphatidyl-1D-myo-inositol 4-phosphate (1-16:1, 2-18:1) [ce] ⇌ 1-phosphatidyl-1D-myo-inositol 4-phosphate (1-16:1, 2-18:1) [cytosol]

34. 1-phosphatidyl-1D-myo-inositol 4-phosphate (1-18:0, 2-18:1) transport, cell envelope-cytoplasm
   1-phosphatidyl-1D-myo-inositol 4-phosphate (1-18:0, 2-18:1) [ce] ⇌ 1-phosphatidyl-1D-myo-inositol 4-phosphate (1-18:0, 2-18:1) [cytosol]

35. 1-phosphatidyl-1D-myo-inositol 4-phosphate (1-18:1, 2-18:1) transport, cell envelope-cytoplasm
   1-phosphatidyl-1D-myo-inositol 4-phosphate (1-18:1, 2-18:1) [ce] ⇌ 1-phosphatidyl-1D-myo-inositol 4-phosphate (1-18:1, 2-18:1) [cytosol]

Genes: Q9C0Y5, P41820, O59712, Q09852, Q9C101, Q9P6J9, Q9Y7Q9, O14237, Q9USN4, O42885, Q9P3U6, P78831, Q9P3U7, O74969, Q9HDX4, O74849, O13880, O59833, Q92339, O94342